One subsystem of 33871.0 (lanl/friendlyNets), a genome-scale metabolic model of Coriobacterium glomerans: 10 reactions and 2 genes.
The model file names no subsystems; reactions are grouped by the subsystem or pathway that their identifiers have in BiGG, VMH, KEGG or MetaCyc, so a group may be only a fragment of its pathway.

- 2-Oxoglutarate + L-Tyrosine <=> p-hydroxyphenylpyruvate + L-Glutamate in the cytosol. L-Tyrosine:2-oxoglutarate aminotransferase (EC 2.6.1.1, 2.6.1.5, 2.6.1.57), encoded by AEB06660.1 or AEB07597.1.
- 4-Hydroxybenzoate + Farnesylfarnesylgeraniol => 3-Octaprenyl-4-hydroxybenzoate + PPi + H+ in the cytosol. all-trans-octaprenyl-diphosphate:4-hydroxybenzoate 3-octaprenyltransferase (EC 2.5.1.-, 2.5.1.39), no gene assigned.
- Chorismate => Isochorismate in the cytosol. Chorismate hydroxymutase (EC 5.4.4.2, 5.4.99.6), no gene assigned.
- Isochorismate + 2-Oxoglutarate + H+ => CO2 + 2-Succinyl-5-enolpyruvyl-6-hydroxy-3-cyclohexene-1-carboxylate in the cytosol. 2-succinyl-5-enolpyruvyl-6-hydroxy-3-cyclohexene-1-carboxylate synthase (EC 2.2.1.9), no gene assigned.
- 2-Succinyl-5-enolpyruvyl-6-hydroxy-3-cyclohexene-1-carboxylate => SHCHC + Pyruvate in the cytosol. 2-succinyl-6-hydroxy-2,4-cyclohexadiene-1-carboxylate synthase (EC 4.2.99.20), no gene assigned.
- SHCHC => H2O + Succinylbenzoate in the cytosol. (1R,6R)-6-hydroxy-2-succinylcyclohexa-2,4-diene-1-carboxylate hydrolyase (2-succinylbenzoate-forming) (EC 4.2.1.113), no gene assigned.
- Succinylbenzoate + ATP + CoA => PPi + AMP + H+ + Succinylbenzoyl-CoA in the cytosol. O-Succinylbenzoate:CoA ligase (AMP-forming) (EC 6.2.1.26), no gene assigned.
- 2-Octaprenyl-6-methoxyphenol + NADPH + O2 => H2O + NADP + H+ + 2-Octaprenyl-6-methoxy-1,4-benzoquinone in the cytosol. rxn03396 (EC 1.14.13.-), no gene assigned.
- 2-Octaprenyl-6-methoxy-1,4-benzoquinone + S-Adenosyl-L-methionine => 2-Octaprenyl-3-methyl-6-methoxy-1,4-benzoquinone + S-Adenosyl-homocysteine + H+ in the cytosol. rxn03397_c0 (EC 2.1.1.201), no gene assigned.
- O2 + NADPH + H+ + 2-Octaprenyl-3-methyl-6-methoxy-1,4-benzoquinone => 2-Octaprenyl-3-methyl-5-hydroxy-6-methoxy-1,4-benzoquinone + H2O + NADP in the cytosol. 2-Octaprenyl-3-methyl-6-methoxy-1,4-benzoquinone ,NADPH2:oxygen oxidoreductase (EC 1.14.13.-), no gene assigned.

Subsystem: Ubiquinone and other terpenoid-quinone biosynthesis